# Cardiolipin Biosynthesis CL(i-12:0/13:0/i-17:0/i-20:0) (SMP0670187)

Organism: Rattus norvegicus
Category: Metabolite Pathway / Metabolic
Propagated by homology from SMP0228247

## Summary
Cardiolipin (CL) is an important component of the inner mitochondrial membrane where it constitutes about 20% of the total lipid composition. It is essential for the optimal function of numerous enzymes that are involved in mitochondrial energy metabolism (Wikipedia). Cardiolipin biosynthesis occurs mainly in the mitochondria, but there also exists an alternative synthesis route for CDP-diacylglycerol that takes place in the endoplasmic reticulum. This second route may supplement this pathway. All membrane-localized enzymes are coloured dark green in the image. First, dihydroxyacetone phosphate (or glycerone phosphate) from glycolysis is used by the cytosolic enzyme glycerol-3-phosphate dehydrogenase [NAD(+)] to synthesize sn-glycerol 3-phosphate. Second, the mitochondrial outer membrane enzyme glycerol-3-phosphate acyltransferase esterifies an acyl-group to the sn-1 position of sn-glycerol 3-phosphate to form 1-acyl-sn-glycerol 3-phosphate (lysophosphatidic acid or LPA). Third, the enzyme 1-acyl-sn-glycerol-3-phosphate acyltransferase converts LPA into phosphatidic acid (PA or 1,2-diacyl-sn-glycerol 3-phosphate) by esterifying an acyl-group to the sn-2 position of the glycerol backbone. PA is then transferred to the inner mitochondrial membrane to continue cardiolipin synthesis. Fourth, magnesium-dependent phosphatidate cytidylyltransferase catalyzes the conversion of PA into CDP-diacylglycerol. Fifth, CDP-diacylglycerol--glycerol-3-phosphate 3-phosphatidyltransferase synthesizes phosphatidylglycerophosphate (PGP). Sixth, phosphatidylglycerophosphatase and protein-tyrosine phosphatase dephosphorylates PGP to form phosphatidylglycerol (PG). Last, cardiolipin synthase catalyzes the synthesis of cardiolipin by transferring a phosphatidyl group from a second CDP-diacylglycerol to PG. It requires a divalent metal cation cofactor.

## References
PMID 15057822, PMID 22673903, PMID 15489334, PMID 15632090